Path2Models BMID000000140746: Aflatoxin biosynthesis
Organism: Citrobacter rodentium (strain ICC168)
1 reaction and 4 genes.
The model assigns no subsystems; reactions are grouped by the KEGG pathway of their KEGG reaction, so a group may be only a fragment of its pathway. Arrows are two-way because the pipeline did not curate directions.

reaction | equation | compartment | EC | gene rule | PMID
MNXR358_i: Acetyl-CoA:carbon-dioxide ligase (ADP-forming) | H(+) + malonyl-CoA(5-) + ADP + phosphate ⇌ acetyl-CoA(4-) + ATP + bicarbonate | intracellular | 6.4.1.2 | ROD_01881 or ROD_27281 or ROD_45581 or ROD_45591 | -

Genes: ROD_01881, ROD_27281, ROD_45581, ROD_45591